(lab-lplawcfs1)-(Lactobacillus_plantarum_WCFS1_includingChargeChemForm).seqplus (SystemsBioinformatics/metadraft): Purine and Pyrimidine Biosynthesis
Organism: Lactiplantibacillus plantarum WCFS1
20 reactions and 27 genes.
The model file names no subsystems; reactions are grouped by the subsystem or pathway that their identifiers have in BiGG, VMH, KEGG or MetaCyc, so a group may be only a fragment of its pathway.

1. CTP synthase glutamine, EC 6.3.4.2
   UTP + L Glutamine + H2O + ATP -> L Glutamate + Phosphate + ADP + CTP + 2 H  (cytosol)
   Genes: lp_0481

2. 3 5 cyclic nucleotide phosphodiesterase, EC 3.1.4.17
   H2O + 3 5 Cyclic dAMP -> dAMP + H  (cytosol)
   Genes: lp_3251

3. 3 5 cyclic nucleotide phosphodiesterase
   H2O + 3 5 Cyclic IMP -> H + IMP  (cytosol)
   Genes: lp_3251

4. IMP cyclohydrolase, EC 2.1.2.3, 3.5.4.10
   H2O + IMP <-> 5 Formamido 1 5 phospho D ribosyl imidazole 4 carboxamide  (cytosol)
   Genes: lp_2720

5. phosphoribosylaminoimidazolecarboxamide formyltransferase, EC 2.1.2.3
   5 Amino 1 5 Phospho D ribosyl imidazole 4 carboxamide + 10 Formyltetrahydrofolate <-> 5 Formamido 1 5 phospho D ribosyl imidazole 4 carboxamide + 5 6 7 8 Tetrahydrofolate  (cytosol)
   Genes: lp_2720

6. phosphoribosylglycinamide formyltransferase, EC 2.1.2.2
   N1 5 Phospho D ribosyl glycinamide + 10 Formyltetrahydrofolate <-> H + N2 Formyl N1 5 phospho D ribosyl glycinamide + 5 6 7 8 Tetrahydrofolate  (cytosol)
   Genes: lp_2721

7. phosphoribosylformylglycinamidine synthase, EC 6.3.5.3
   N2 Formyl N1 5 phospho D ribosyl glycinamide + L Glutamine + H2O + ATP -> L Glutamate + Phosphate + ADP + 2 Formamido N1 5 phospho D ribosyl acetamidine + 2 H  (cytosol)
   Genes: lp_2726 and lp_2725 and lp_2724

8. phosphoribosylaminoimidazole synthetase, EC 6.3.3.1
   2 Formamido N1 5 phospho D ribosyl acetamidine + ATP -> Phosphate + ADP + H + 5 amino 1 5 phospho D ribosyl imidazole  (cytosol)
   Genes: lp_2722

9. IMP dehydrogenase, EC 1.1.1.205
   IMP + H2O + NAD+ -> Xanthosine 5 phosphate + H + Nicotinamide adenine dinucleotide reduced  (cytosol)
   Genes: lp_3194

10. GMP synthase glutamine hydrolysing, EC 6.3.5.2
   L Glutamine + H2O + Xanthosine 5 phosphate + ATP -> L Glutamate + GMP + Diphosphate + 2 H + AMP  (cytosol)
   Genes: lp_0914

11. GMP reductase, EC 1.7.1.7
   Nicotinamide adenine dinucleotide phosphate reduced + GMP + 2 H -> NADP+ + Ammonium + IMP  (cytosol)
   Genes: lp_3271

12. adenylosuccinate synthetase, EC 6.3.4.4
   L Aspartate + IMP + GTP -> Phosphate + GDP + N6 1 2 Dicarboxyethyl AMP + 2 H  (cytosol)
   Genes: lp_3270

13. guanylate kinase GMPdATP, EC 2.7.4.8
   GMP + dATP <-> dADP + GDP  (cytosol)
   Genes: lp_0866 or lp_1612

14. 3 5 cyclic nucleotide phosphodiesterase
   H2O + 3 5 Cyclic CMP -> H + CMP  (cytosol)
   Genes: lp_3251

15. aspartate carbamoyltransferase, EC 2.1.3.2
   Carbamoyl phosphate + L Aspartate -> Phosphate + H + N Carbamoyl L aspartate  (cytosol)
   Genes: lp_2703

16. dihydroorotase, EC 3.5.2.3
   H2O + S Dihydroorotate <-> H + N Carbamoyl L aspartate  (cytosol)
   Genes: lp_2702

17. yUMP synthetase
   alpha D Ribose 5 phosphate + Uracil <-> H2O + Pseudouridine 5 phosphate  (cytosol)
   Genes: lp_2653 or lp_2032 or lp_1888 or lp_2221 or lp_1076 or lp_0963 or lp_1781 or lp_1319

18. orotidine 5 phosphate decarboxylase, EC 4.1.1.23
   H + Orotidine 5 phosphate -> CO2 + UMP  (cytosol)
   Genes: lp_2698

19. orotate phosphoribosyltransferase, EC 2.4.2.10
   Diphosphate + Orotidine 5 phosphate <-> Orotate + 5 Phospho alpha D ribose 1 diphosphate  (cytosol)
   Genes: lp_2697

20. glutamine phosphoribosyldiphosphate amidotransferase, EC 2.4.2.14
   5 Phospho alpha D ribose 1 diphosphate + L Glutamine + H2O -> L Glutamate + 5 Phospho beta D ribosylamine + Diphosphate  (cytosol)
   Genes: lp_2723